Cardiolipin Biosynthesis CL(20:2(11Z,14Z)/14:0/22:5(7Z,10Z,13Z,16Z,19Z)/20:2(11Z,14Z)) (PW304274)

Organism: Mus musculus
Category: Metabolic
Propagated by homology from PW222282

Summary
Cardiolipin (CL) is an important component of the inner mitochondrial membrane where it constitutes about 20% of the total lipid composition. It is essential for the optimal function of numerous enzymes that are involved in mitochondrial energy metabolism (Wikipedia). Cardiolipin biosynthesis occurs mainly in the mitochondria, but there also exists an alternative synthesis route for CDP-diacylglycerol that takes place in the endoplasmic reticulum. This second route may supplement this pathway. All membrane-localized enzymes are coloured dark green in the image. First, dihydroxyacetone phosphate (or glycerone phosphate) from glycolysis is used by the cytosolic enzyme glycerol-3-phosphate dehydrogenase [NAD(+)] to synthesize sn-glycerol 3-phosphate. Second, the mitochondrial outer membrane enzyme glycerol-3-phosphate acyltransferase esterifies an acyl-group to the sn-1 position of sn-glycerol 3-phosphate to form 1-acyl-sn-glycerol 3-phosphate (lysophosphatidic acid or LPA). Third, the enzyme 1-acyl-sn-glycerol-3-phosphate acyltransferase converts LPA into phosphatidic acid (PA or 1,2-diacyl-sn-glycerol 3-phosphate) by esterifying an acyl-group to the sn-2 position of the glycerol backbone. PA is then transferred to the inner mitochondrial membrane to continue cardiolipin synthesis. Fourth, magnesium-dependent phosphatidate cytidylyltransferase catalyzes the conversion of PA into CDP-diacylglycerol. Fifth, CDP-diacylglycerol--glycerol-3-phosphate 3-phosphatidyltransferase synthesizes phosphatidylglycerophosphate (PGP). Sixth, phosphatidylglycerophosphatase and protein-tyrosine phosphatase dephosphorylates PGP to form phosphatidylglycerol (PG). Last, cardiolipin synthase catalyzes the synthesis of cardiolipin by transferring a phosphatidyl group from a second CDP-diacylglycerol to PG. It requires a divalent metal cation cofactor.

Reactions among these elements
1. Dihydroxyacetone phosphate + NADH => Glycerol 3-phosphate + NAD; enzyme: Glycerol-3-phosphate dehydrogenase [NAD(+)], cytoplasmic (Gpd1)
2. Eicosadienoyl-CoA + Glycerol 3-phosphate => Coenzyme A + LysoPA(20:2(11Z,14Z)/0:0); enzyme: Glycerol-3-phosphate acyltransferase (Gpam)

Proteins
Glycerol-3-phosphate dehydrogenase [NAD(+)], cytoplasmic (Gpd1, P13707); Glycerol-3-phosphate dehydrogenase [NAD(+)], cytoplasmic (Gpd1, Q5DTS5); 1-Acyl-sn-glycerol-3-phosphate acyltransferase epsilon (Agpat5, Q9D1E8); 1-acyl-sn-glycerol-3-phosphate acyltransferase epsilon (Agpat5, Q8CGN6); Phosphatidate cytidylyltransferase 2 (Cds2, Q99L43); Phosphatidate cytidylyltransferase 2 (Cds2, Q6NSU1); CDP-diacylglycerol--glycerol-3-phosphate 3-phosphatidyltransferase, mitochondrial (Pgs1, Q8BHF7); CDP-diacylglycerol--glycerol-3-phosphate 3-phosphatidyltransferase, mitochondrial (Pgs1, Q8R4R7); Phosphatidylglycerophosphatase and protein-tyrosine phosphatase 1 (Ptpmt1, Q66GT5); Phosphatidylglycerophosphatase and protein-tyrosine phosphatase 1 (Ptpmt1, Q9D622); Glycerol-3-phosphate acyltransferase; Cardiolipin synthase

Genes in the diagram
Gpam, Crls1

Metabolites
Coenzyme A; Cytidine monophosphate; Cytidine triphosphate; Dihydroxyacetone phosphate; Eicosadienoyl-CoA; Glycerol 3-phosphate; Hydrogen Ion; LysoPA(20:2(11Z,14Z)/0:0); NAD; NADH; PA(20:2(11Z,14Z)/14:0); PG(16:0/16:0); Phosphate; Pyrophosphate; Tetradecanoyl-CoA ; Water